One subsystem of ECOR11_model (tsuruubi/ECORMA), a genome-scale metabolic model of an organism or community that the file does not name: 4 reactions and 2 genes.
The model file names no subsystems; reactions are grouped by the subsystem or pathway that their identifiers have in BiGG, VMH, KEGG or MetaCyc, so a group may be only a fragment of its pathway.

- Maltose + Phosphate -> Beta D Glucose 1 phosphate + D-Glucose in the cytosol. Maltose phosphorylase (EC 2.4.1.8), encoded by ECOR11_cds_2958.
- Beta D Glucose 1 phosphate -> D-Glucose 6-phosphate in the cytosol. PGMT_2, no gene assigned.
- H2O + Maltose 6'-phosphate <-> D-Glucose 6-phosphate + D-Glucose in the cytosol. Maltose 6  phosphate glucosidase (EC 3.2.1.122), no gene assigned.
- Maltose + Phosphate -> H2O + Maltose 6'-phosphate in the cytosol. MNXR86162, encoded by ECOR11_cds_2680.

Subsystem: Starch and sucrose metabolism